One subsystem of MAGs_co_1157 (ParkinsonLab/ChickenGIT_modeling), a genome-scale metabolic model of an organism or community that the file does not name: 7 reactions and 1 gene.

1. pyruvate:pyruvate acetaldehydetransferase (decarboxylating), EC 2.2.1.6, 4.1.3.18
   H+ + 2 Pyruvate → CO2 + ALCTT  (cytosol)
   Genes: MAGs_co_1157_fna24_7573_9219
   KEGG R00006; MetaNetX MNXR106335

2. 2-Acetolactate pyruvate-lyase (carboxylating), EC 2.2.1.6, 4.1.3.18
   ALCTT + TPP ⇌ Pyruvate + 2-Hydroxyethyl-ThPP  (cytosol)
   Genes: MAGs_co_1157_fna24_7573_9219
   KEGG R03050; MetaNetX MNXR107912

3. pyruvate:thiamin diphosphate acetaldehydetransferase (decarboxylating), EC 2.2.1.6, 4.1.3.18
   H+ + Pyruvate + TPP → CO2 + 2-Hydroxyethyl-ThPP  (cytosol)
   Genes: MAGs_co_1157_fna24_7573_9219
   KEGG R00014; MetaNetX MNXR102428

4. (S)-2-Aceto-2-hydroxybutanoate pyruvate-lyase (carboxylating), EC 2.2.1.6, 4.1.3.18
   2-Hydroxyethyl-ThPP + 2-Oxobutyrate ⇌ TPP + 2-Aceto-2-hydroxybutanoate  (cytosol)
   Genes: MAGs_co_1157_fna24_7573_9219

5. (S)-2-Acetolactate pyruvate-lyase (carboxylating), EC 2.2.1.6, 4.1.3.18
   TPP + (2S)-2-hydroxy-2-methyl-3-oxobutanoate ⇌ Pyruvate + 2-Hydroxyethyl-ThPP  (cytosol)
   Genes: MAGs_co_1157_fna24_7573_9219

6. pyruvate:2-oxobutanoate acetaldehydetransferase (decarboxylating), EC 2.2.1.6, 4.1.3.18
   H+ + Pyruvate + 2-Oxobutyrate → CO2 + 2-Aceto-2-hydroxybutanoate  (cytosol)
   Genes: MAGs_co_1157_fna24_7573_9219

7. pyruvate:pyruvate acetaldehydetransferase (decarboxylating), EC 2.2.1.6, 4.1.3.18
   H+ + 2 Pyruvate → CO2 + (2S)-2-hydroxy-2-methyl-3-oxobutanoate  (cytosol)
   Genes: MAGs_co_1157_fna24_7573_9219

Subsystem: pyruvate fermentation to (R)-acetoin I